AGORA2 Cutibacterium acnes HL067PA1: Folate metabolism
Organism: Cutibacterium acnes HL067PA1
30 reactions and 31 genes.

1. 4-amino-4-deoxychorismate synthase (ADCS), EC 2.6.1.85
   chorismate + L-glutamine -> 4-amino-4-deoxychorismate + L-glutamate  (cytosol)
   Genes: 765110.3.2058_21_22.peg or 765110.3.2058_21_22.peg

2. 4-aminobenzoate synthase (ADCL), EC 4.1.3.38
   4-amino-4-deoxychorismate -> 4-Aminobenzoate + proton + Pyruvate  (cytosol)
   Genes: 765110.3.57.peg

3. dihydropteroate synthase (DHPS), EC 2.5.1.15
   2-Amino-4-hydroxy-6-hydroxymethyl-7,8-dihydropteridine + 4-Aminobenzoate -> Dihydropteroate + Water  (cytosol)
   Genes: (HMPREF9608_RS04745 or WP_002517047.1) or WP_002516846.1

4. dihydrofolate synthase (DHFS), EC 6.3.2.12
   ATP + Dihydropteroate + L-glutamate -> ADP + 7,8-Dihydrofolate + proton + hydrogenphosphate  (cytosol)
   Genes: 765110.3.532_11_19.peg

5. dihydrofolate reductase (DHFOR2), EC 1.5.1.3
   7,8-Dihydrofolate + Nicotinamide adenine dinucleotide phosphate <-> Folate + Nicotinamide adenine dinucleotide phosphate - reduced  (cytosol)
   Genes: HMPREF9608_RS01255

6. Dihydrofolate Reductase (DHFR), EC 1.5.1.3
   7,8-Dihydrofolate + proton + Nicotinamide adenine dinucleotide phosphate - reduced <-> Nicotinamide adenine dinucleotide phosphate + 5,6,7,8-Tetrahydrofolate  (cytosol)
   Genes: 765110.3.2177_12.peg

7. 5-Formyltetrahydrofolate:L-glutamate N-formiminotransferase (5MTHFGLUNFT)
   5-formyltetrahydrofolate(2-) + L-glutamate <-> proton + N-Formyl-L-glutamate + 5,6,7,8-Tetrahydrofolate  (cytosol)
   Genes: WP_002517988.1 or HMPREF9608_RS0111540

8. TetrahydrofolateL-glutamate gamma-ligase (ADP-forming) (FPGS_tm), EC 6.3.2.17
   ATP + L-glutamate + 5,6,7,8-Tetrahydrofolate -> ADP + proton + hydrogenphosphate + Tetrahydrofolyl-[Glu](2)  (cytosol)
   Genes: 765110.3.532_11_19.peg

9. Formate-Tetrahydrofolate Ligase (FTHFL), EC 6.3.2.17
   ATP + Formate + 5,6,7,8-Tetrahydrofolate -> 10-Formyltetrahydrofolate + ADP + hydrogenphosphate  (cytosol)
   Genes: HMPREF9608_RS03680 or WP_032496461.1

10. Folylpolyglutamate Synthetase (10Fthf) (FPGS7), EC 6.3.2.17
   10-Formyltetrahydrofolate + ATP + 4 L-glutamate -> 10-formyltetrahydrofolate-[Glu](5) + ADP + 3 Water + proton + hydrogenphosphate  (cytosol)
   Genes: HMPREF9608_RS08960 and HMPREF9608_RS08960

11. formyltetrahydrofolate deformylase (FTHFD), EC 3.5.1.10
   10-Formyltetrahydrofolate + Water -> Formate + proton + 5,6,7,8-Tetrahydrofolate  (cytosol)
   Genes: HMPREF9608_RS01120 or WP_002516034.1

12. Glutamate formiminotransferase (EC 2.1.2.5) @ Glutamate formyltransferase (GLUFORT)
   5-Formiminotetrahydrofolate + L-glutamate <-> N-Formimidoyl-L-glutamate + proton + 5,6,7,8-Tetrahydrofolate  (cytosol)
   Genes: WP_002517988.1 or HMPREF9608_RS0111540

13. Glycine Cleavage System (GLYCL), EC 2.1.2.10
   Glycine + Nicotinamide adenine dinucleotide + 5,6,7,8-Tetrahydrofolate -> Carbon dioxide + 5,10-Methylenetetrahydrofolate + Nicotinamide adenine dinucleotide - reduced + Ammonium  (cytosol)
   Genes: WP_002515979.1 or HMPREF9608_RS01085

14. methylenetetrahydrofolate reductase NADPH2 (METFR), EC 1.5.1.20
   5-Methyltetrahydrofolate + Nicotinamide adenine dinucleotide phosphate <-> 2 proton + 5,10-Methylenetetrahydrofolate + Nicotinamide adenine dinucleotide phosphate - reduced  (cytosol)
   Genes: HMPREF9608_RS09370

15. Methylenetetrahydrofolate Dehydrogenase (NADP) (MTHFD), EC 1.5.1.5
   5,10-Methylenetetrahydrofolate + Nicotinamide adenine dinucleotide phosphate <-> 5,10-Methenyltetrahydrofolate + Nicotinamide adenine dinucleotide phosphate - reduced  (cytosol)
   Genes: HMPREF9608_RS01105 and HMPREF9608_RS01105

16. aminomethyltransferase (FOMETR)
   5-formyltetrahydrofolate(2-) + proton <-> Water + 5,10-Methenyltetrahydrofolate  (cytosol)
   Genes: WP_002515979.1 or HMPREF9608_RS01085

17. Methenyltetrahydrofolate Cyclohydrolase (MTHFC), EC 3.5.4.9
   Water + 5,10-Methenyltetrahydrofolate <-> 10-Formyltetrahydrofolate + proton  (cytosol)
   Genes: (HMPREF9608_RS03680 or WP_032496461.1) or (HMPREF9608_RS01105 and HMPREF9608_RS01105)

18. rxn03005 (THFHL)
   N2-Formyl-N1-(5-phospho-D-ribosyl)glycinamide + 2 proton + 5,6,7,8-Tetrahydrofolate <-> N1-(5-Phospho-D-ribosyl)glycinamide + Water + 5,10-Methenyltetrahydrofolate  (cytosol)
   Genes: WP_002515979.1 or HMPREF9608_RS01085

19. dihydropteroate synthase (FOLD3), EC 2.5.1.15
   2-Amino-4-hydroxy-6-hydroxymethyl-7,8-dihydropteridine diphosphate + 4-Aminobenzoate -> Dihydropteroate + Diphosphate  (cytosol)
   Genes: 765110.3.1434.peg

20. alkaline phosphatase (Dihydroneopterin) (AKP1), EC 3.1.3.1
   7,8-dihydroneopterin 3-triphosphate(4-) + 3 Water -> Dihydroneopterin + 2 proton + 3 hydrogenphosphate  (cytosol)
   Genes: WP_002515785.1 or WP_002524882.1 or WP_002515940.1 or WP_002515873.1

21. dihydroneopterin aldolase (DHNPA), EC 4.1.2.25
   Dihydroneopterin -> 2-Amino-4-hydroxy-6-hydroxymethyl-7,8-dihydropteridine + glycolaldehyde  (cytosol)
   Genes: 765110.3.1433_7.peg

22. 2-amino-4-hydroxy-6-hydroxymethyldihydropteridine diphosphokinase (HPPK), EC 2.7.6.3
   2-Amino-4-hydroxy-6-hydroxymethyl-7,8-dihydropteridine + ATP -> 2-Amino-4-hydroxy-6-hydroxymethyl-7,8-dihydropteridine diphosphate + AMP + proton  (cytosol)
   Genes: 765110.3.1432.peg

23. Meso-diaminopimelate D-dehydrogenase (DAPMDH), EC 1.4.1.16
   meso-2,6-Diaminoheptanedioate + Water + Nicotinamide adenine dinucleotide phosphate <-> proton + L-2-Amino-6-oxopimelate + Nicotinamide adenine dinucleotide phosphate - reduced + Ammonium  (cytosol)
   Genes: 765110.3.975.peg

24. Dihydroneopterin triphosphate pyrophosphatase (DNTPPA), EC 3.6.1.-
   7,8-dihydroneopterin 3-triphosphate(4-) + Water -> Dihydroneopterin monophosphate + proton + Diphosphate  (cytosol)

25. Dihydroneopterin monophosphate dephosphorylase (DNMPPA), EC 3.6.1.-
   Dihydroneopterin monophosphate + Water -> Dihydroneopterin + hydrogenphosphate  (cytosol)

26. 5-Formethyltetrahydrofolate Cyclo-Ligase (FTHFCL), EC 6.3.3.2
   5-formyltetrahydrofolate(2-) + ATP -> ADP + 5,10-Methenyltetrahydrofolate + hydrogenphosphate  (cytosol)
   Genes: (WP_002517401.1 or HMPREF9608_RS05755) or HMPREF9608_RS06165

27. GTP 7, 8-8, 9-Dihydrolase (r0120), EC 3.5.4.16
   GTP + Water -> Formamidopyrimidine nucleoside triphosphate  (cytosol)
   Genes: HMPREF9608_RS04710

28. Formamidopyrimidine Nucleoside Triphosphate 7, 8-8, 9-Dihydrolase (r0775), EC 3.5.4.16
   Formamidopyrimidine nucleoside triphosphate + Water -> 2,5-Diaminopyrimidine nucleoside triphosphate + Formate + proton  (cytosol)
   Genes: HMPREF9608_RS04710

29. GTP 7, 8-8, 9-Dihydrolase (r0777), EC 3.5.4.16
   2,5-Diaminopyrimidine nucleoside triphosphate -> 2,5-Diamino-6-(5-triphosphoryl-3,4-trihydroxy-2-oxopentyl)- amino-4-oxopyrimidine  (cytosol)
   Genes: HMPREF9608_RS04710

30. 2-Amino-4-Hydroxy-6- (Erythro-1, 2, 3-Trihydroxypropyl) Dihydropteridine Triphosphate 7, 8-8, 9-Dihydrolase (r0708), EC 3.5.4.16
   7,8-dihydroneopterin 3-triphosphate(4-) + Water -> 2,5-Diamino-6-(5-triphosphoryl-3,4-trihydroxy-2-oxopentyl)- amino-4-oxopyrimidine  (cytosol)
   Genes: HMPREF9608_RS04710

Genes: WP_002517988.1, HMPREF9608_RS0111540, 765110.3.57.peg, 765110.3.2058_21_22.peg, WP_002515785.1, WP_002524882.1, WP_002515940.1, WP_002515873.1, 765110.3.975.peg, HMPREF9608_RS01255, 765110.3.2177_12.peg, 765110.3.532_11_19.peg, 765110.3.1433_7.peg, HMPREF9608_RS04745, WP_002517047.1, WP_002516846.1, 765110.3.1434.peg, WP_002515979.1, HMPREF9608_RS01085, HMPREF9608_RS08960, WP_002517401.1, HMPREF9608_RS05755, HMPREF9608_RS06165, HMPREF9608_RS01120, WP_002516034.1, HMPREF9608_RS03680, WP_032496461.1, 765110.3.1432.peg, HMPREF9608_RS09370, HMPREF9608_RS01105, HMPREF9608_RS04710